Path2Models BMID000000142371: Pyrimidine metabolism
Organism: Pseudomonas stutzeri DSM 10701
44 reactions and 41 genes.
The model assigns no subsystems; reactions are grouped by the KEGG pathway of their KEGG reaction, so a group may be only a fragment of its pathway. Arrows are two-way because the pipeline did not curate directions.

1. ATP:UMP phosphotransferase (MNXR56029_i), EC 2.7.4.14, 2.7.4.22, 2.7.4.25, 2.7.4.4
   UDP + ADP ⇌ ATP + UMP(2-)  (intracellular)
   Genes: PSJM300_13985 or PSJM300_11395
   KEGG R00158

2. UMP:diphosphate phospho-alpha-D-ribosyltransferase (MNXR56037_i), EC 2.4.2.9
   uracil + 5-phosphoribosyl diphosphate ⇌ diphosphate(3-) + UMP(2-)  (intracellular)
   Genes: PSJM300_01635 or PSJM300_14710
   KEGG R00966

3. Orotidine-5'-phosphate:diphosphate phospho-alpha-D-ribosyl-transferase (MNXR55810_i), EC 2.4.2.10
   orotate + 5-phosphoribosyl diphosphate ⇌ diphosphate(3-) + orotidine 5'-phosphate(3-)  (intracellular)
   Genes: PSJM300_02275
   KEGG R01870

4. orotidine-5'-phosphate carboxy-lyase (UMP-forming) (MNXR3967_i), EC 4.1.1.23
   H(+) + orotidine 5'-phosphate(3-) ⇌ CO(2) + UMP(2-)  (intracellular)
   Genes: PSJM300_05790
   KEGG R00965

5. Uridine 5'-monophosphate phosphohydrolase (MNXR3875_i), EC 3.1.3.1, 3.1.3.2, 3.1.3.25, 3.1.3.31, 3.1.3.5, 3.1.4.16
   H2O + UMP(2-) ⇌ uridine + phosphate  (intracellular)
   Genes: PSJM300_13840
   KEGG R00963

6. UDP-glucose glucophosphohydrolase (MNXR39729_i), EC 3.6.1.45, 3.6.1.8, 3.6.1.9
   H2O + UDP-D-glucose(2-) ⇌ 2 H(+) + UMP(2-) + alpha-D-glucose 1-phosphate(2-)  (intracellular)
   Genes: PSJM300_12415
   KEGG R00287

7. Uridine triphosphate pyrophosphohydrolase (MNXR3903_i), EC 3.1.3.31, 3.1.4.1, 3.6.1.19, 3.6.1.23, 3.6.1.8, 3.6.1.9
   H(+) + diphosphate(3-) + UMP(2-) ⇌ UTP (3-) + H2O  (intracellular)
   Genes: PSJM300_12415 or PSJM300_01560
   KEGG R00662

8. UTP:RNA uridylyltransferase (MNXR59158_i), EC 2.7.7.48, 2.7.7.52, 2.7.7.6
   diphosphate(3-) + A 3'-phosphopolynucleotide ⇌ UTP (3-) + A 3'-phosphopolynucleotide  (intracellular)
   Genes: PSJM300_16800 or PSJM300_16960 or PSJM300_16965 or PSJM300_17375
   KEGG R00443

9. polyribonucleotide:phosphate uridylyltransferase (MNXR59153_i), EC 2.7.7.8
   UDP + A 3'-phosphopolynucleotide ⇌ A 3'-phosphopolynucleotide + phosphate  (intracellular)
   Genes: PSJM300_15290
   KEGG R00438

10. CTP:RNA cytidylyltransferase (DNA-directed) (MNXR59157_i), EC 2.7.7.48, 2.7.7.6
   A 3'-phosphopolynucleotide + CTP(3-) ⇌ diphosphate(3-) + A 3'-phosphopolynucleotide  (intracellular)
   Genes: PSJM300_16800 or PSJM300_16960 or PSJM300_16965 or PSJM300_17375
   KEGG R00442

11. polyribonucleotide:phosphate cytidylyltransferase (MNXR59155_i), EC 2.7.7.8
   CDP + A 3'-phosphopolynucleotide ⇌ A 3'-phosphopolynucleotide + phosphate  (intracellular)
   Genes: PSJM300_15290
   KEGG R00440

12. Deoxycytidine triphosphate:DNA deoxynucleotidyltransferase (DNA-directed) (MNXR14584_i), EC 2.7.7.7
   diphosphate(3-) + DNA ⇌ dCTP(3-) + DNA  (intracellular)
   Genes: PSJM300_00010 or PSJM300_00690 or PSJM300_01935 or PSJM300_05695 or PSJM300_10210 or PSJM300_11270 or PSJM300_12770 or PSJM300_13920 or PSJM300_17150
   KEGG R00377

13. 2'-Deoxyuridine 5'-triphosphate:oxydized-thioredoxin 2'-oxidoreductase (MNXR4649_i), EC 1.17.4.2
   thioredoxin + CTP(3-) ⇌ thioredoxin disulfide + H2O + dCTP(3-)  (intracellular)
   Genes: PSJM300_15590
   KEGG R02022

14. ATP:dCDP phosphotransferase (MNXR55764_i), EC 2.7.4.6
   H(+) + ATP + dCDP ⇌ dCTP(3-) + ADP  (intracellular)
   Genes: PSJM300_12880
   KEGG R02326

15. dCTP aminohydrolase (MNXR1475_i), EC 3.5.4.13, 3.5.4.14
   H(+) + H2O + dCTP(3-) ⇌ NH4(+) + dUTP(3-)  (intracellular)
   Genes: PSJM300_04925
   KEGG R02325

16. 2'-Deoxyuridine 5'-triphosphate:oxydized-thioredoxin 2'-oxidoreductase (MNXR4651_i), EC 1.17.4.2
   thioredoxin disulfide + H2O + dUTP(3-) ⇌ UTP (3-) + thioredoxin  (intracellular)
   Genes: PSJM300_15590
   KEGG R02023

17. 2'-Deoxyuridine 5'-diphosphate:oxidized-thioredoxin 2'-oxidoreductase (MNXR55892_i), EC 1.17.4.1
   thioredoxin + UDP ⇌ thioredoxin disulfide + H2O + dUDP  (intracellular)
   Genes: PSJM300_12355 or PSJM300_12360 or PSJM300_18540
   KEGG R02018

18. ATP:dUDP phosphotransferase (MNXR55763_i), EC 2.7.4.6
   H(+) + ATP + dUDP ⇌ dUTP(3-) + ADP  (intracellular)
   Genes: PSJM300_12880
   KEGG R02331

19. dUTP nucleotidohydrolase (MNXR1816_i), EC 3.6.1.19, 3.6.1.23
   H2O + dUTP(3-) ⇌ H(+) + diphosphate(3-) + dUMP  (intracellular)
   Genes: PSJM300_02295 or PSJM300_01560
   KEGG R02100

20. ATP:dUMP phosphotransferase (MNXR56041_i), EC 2.7.4.14, 2.7.4.22, 2.7.4.25, 2.7.4.4, 2.7.4.9, 2.7.4.-
   dUDP + ADP ⇌ dUMP + ATP  (intracellular)
   Genes: PSJM300_12765
   KEGG R02098

21. 5,10-Methylenetetrahydrofolate:dUMP C-methyltransferase (MNXR5095_i), EC 2.1.1.45
   (6R)-5,10-methylenetetrahydrofolate + dUMP ⇌ dTMP + dihydrofolate(2-)  (intracellular)
   Genes: PSJM300_17590
   KEGG R02101

22. ATP:dTMP phosphotransferase (MNXR55303_i), EC 2.7.4.12, 2.7.4.9
   dTDP + ADP ⇌ dTMP + ATP  (intracellular)
   Genes: PSJM300_12765
   KEGG R02094

23. Thymidylate 5'-phosphohydrolase (MNXR3878_i), EC 3.1.3.35, 3.1.3.5
   H2O + dTMP ⇌ thymidine + phosphate  (intracellular)
   Genes: PSJM300_13840
   KEGG R01569

24. deoxythymidine triphosphate:DNA deoxynucleotidyltransferase (DNA-directed) (MNXR14585_i), EC 2.7.7.7
   diphosphate(3-) + DNA ⇌ dTTP(3-) + DNA  (intracellular)
   Genes: PSJM300_00010 or PSJM300_00690 or PSJM300_01935 or PSJM300_05695 or PSJM300_10210 or PSJM300_11270 or PSJM300_12770 or PSJM300_13920 or PSJM300_17150
   KEGG R00378

25. ATP:dTDP phosphotransferase (MNXR55761_i), EC 2.7.4.6
   H(+) + dTDP + ATP ⇌ dTTP(3-) + ADP  (intracellular)
   Genes: PSJM300_12880
   KEGG R02093

26. CTP diphosphohydrolase (diphosphate-forming) (MNXR3899_i), EC 3.6.1.-, 3.6.1.19, 3.6.1.8
   H2O + CTP(3-) ⇌ H(+) + diphosphate(3-) + CMP  (intracellular)
   Genes: PSJM300_12415
   KEGG R00515

27. NADPH:oxidized-thioredoxin oxidoreductase (MNXR5117_i), EC 1.6.4.5, 1.8.1.9
   H(+) + thioredoxin disulfide + NADPH ⇌ thioredoxin + NADP(+)  (intracellular)
   Genes: PSJM300_11845 or PSJM300_16200
   KEGG R02016

28. 2'-Deoxycytidine diphosphate:oxidized-thioredoxin 2'-oxidoreductase (MNXR55890_i), EC 1.17.4.1
   thioredoxin + CDP ⇌ thioredoxin disulfide + H2O + dCDP  (intracellular)
   Genes: PSJM300_12355 or PSJM300_12360 or PSJM300_18540
   KEGG R02024

29. ATP:dCMP phosphotransferase (MNXR55188_i), EC 2.7.4.14, 2.7.4.25, 2.7.4.-
   dCDP + ADP ⇌ dCMP(2-) + ATP  (intracellular)
   Genes: PSJM300_11395
   KEGG R01665

30. 2'-Deoxycytidine 5'-monophosphate phosphohydrolase (MNXR3876_i), EC 3.1.3.-, 3.1.3.5
   H2O + dCMP(2-) ⇌ 2'-deoxycytidine + phosphate  (intracellular)
   Genes: PSJM300_13840
   KEGG R01664

31. dCDP nucleotidohydrolase (MNXR55753_i), EC 3.6.1.12, 3.6.1.15, 3.6.1.19, 3.6.1.6, 3.6.1.9
   H2O + dCDP ⇌ H(+) + dCMP(2-) + phosphate  (intracellular)
   Genes: PSJM300_11395
   KEGG R01667

32. ATP:UDP phosphotransferase (MNXR55759_i), EC 2.7.4.6
   H(+) + UDP + ATP ⇌ UTP (3-) + ADP  (intracellular)
   Genes: PSJM300_12880
   KEGG R00156

33. CTP aminohydrolase (MNXR1476_i), EC 3.5.4.13
   H(+) + H2O + CTP(3-) ⇌ UTP (3-) + NH4(+)  (intracellular)
   Genes: PSJM300_04925
   KEGG R00568

34. UTP:ammonia ligase (ADP-forming) (MNXR1317_i), EC 6.3.4.2
   2 H(+) + CTP(3-) + ADP + phosphate ⇌ UTP (3-) + NH4(+) + ATP  (intracellular)
   Genes: PSJM300_13905
   KEGG R00571

35. UTP:L-glutamine amido-ligase (ADP-forming) (MNXR32700_i), EC 6.3.4.2
   2 H(+) + CTP(3-) + ADP + L-glutamate + phosphate ⇌ UTP (3-) + H2O + ATP + L-glutamine zwitterion  (intracellular)
   Genes: PSJM300_13905
   KEGG R00573

36. hydrogen-carbonate:L-glutamine amido-ligase (ADP-forming, carbamate-phosphorylating) (MNXR33037_i), EC 6.3.5.5
   H2O + 2 ATP + L-glutamine zwitterion + bicarbonate ⇌ 2 H(+) + carbamoyl phosphate(2-) + 2 ADP + L-glutamate + phosphate  (intracellular)
   Genes: PSJM300_15370 or PSJM300_15375
   KEGG R00575

37. carbamoyl-phosphate:L-aspartate carbamoyltransferase (MNXR856_i), EC 2.1.3.2
   H(+) + N-carbamoyl-L-aspartate(2-) + phosphate ⇌ carbamoyl phosphate(2-) + L-aspartate(1-)  (intracellular)
   Genes: PSJM300_01630
   KEGG R01397

38. (S)-dihydroorotate:fumarate oxidoreductase (MNXR9364_i), EC 1.3.98.1
   orotate + succinate(2-) ⇌ (S)-dihydroorotate + fumarate(2-)  (intracellular)
   Genes: PSJM300_08460
   KEGG R01867

39. (S)-dihydroorotate amidohydrolase (MNXR1576_i), EC 3.5.2.3
   H2O + (S)-dihydroorotate ⇌ H(+) + N-carbamoyl-L-aspartate(2-)  (intracellular)
   Genes: PSJM300_01625 or PSJM300_04630
   KEGG R01993

40. (S)-dihydroorotate:quinone oxidoreductase (MNXR59294_i), EC 1.3.5.2
   orotate + a quinol ⇌ a quinone + (S)-dihydroorotate  (intracellular)
   Genes: PSJM300_08460
   KEGG R01868

41. (S)-dihydroorotate:NAD+ oxidoreductase (MNXR5700_i), EC 1.3.1.14, 1.3.3.2, 1.3.99.11
   H(+) + NADH(2-) + orotate ⇌ (S)-dihydroorotate + NAD(+)  (intracellular)
   Genes: PSJM300_08460
   KEGG R01869

42. ATP:CDP phosphotransferase (MNXR55760_i), EC 2.7.4.3, 2.7.4.6
   H(+) + CDP + ATP ⇌ CTP(3-) + ADP  (intracellular)
   Genes: PSJM300_12880
   KEGG R00570

43. ATP:CMP phosphotransferase (MNXR55182_i), EC 2.7.4.14, 2.7.4.25, 2.7.4.3
   CDP + ADP ⇌ ATP + CMP  (intracellular)
   Genes: PSJM300_11395
   KEGG R00512

44. Cytidine-5'-monophosphate phosphohydrolase (MNXR3877_i), EC 3.1.3.1, 3.1.3.2, 3.1.3.5
   H2O + CMP ⇌ cytidine + phosphate  (intracellular)
   Genes: PSJM300_13840
   KEGG R00511